One subsystem of Path2Models BMID000000141353, a genome-scale metabolic model of Saccharomyces cerevisiae (strain ATCC 204508 / S288c): 69 reactions and 105 genes.
The model assigns no subsystems; reactions are grouped by the KEGG pathway of their KEGG reaction, so a group may be only a fragment of its pathway. Arrows are two-way because the pipeline did not curate directions.

1. (S)-dihydroorotate:fumarate oxidoreductase, EC 1.3.98.1
   orotate + succinate(2-) ⇌ (S)-dihydroorotate + fumarate(2-)  (intracellular)
   Genes: URA1 [YKL216W] or MetaCyc_YKL216W_MONOMER

2. (S)-dihydroorotate amidohydrolase, EC 3.5.2.3
   H2O + (S)-dihydroorotate ⇌ H(+) + N-carbamoyl-L-aspartate(2-)  (intracellular)
   Genes: URA4 [YLR420W] or MetaCyc_YLR420W_MONOMER

3. carbamoyl-phosphate:L-aspartate carbamoyltransferase, EC 2.1.3.2
   H(+) + N-carbamoyl-L-aspartate(2-) + phosphate ⇌ carbamoyl phosphate(2-) + L-aspartate(1-)  (intracellular)
   Genes: URA2 [YJL130C]

4. hydrogen-carbonate:L-glutamine amido-ligase (ADP-forming, carbamate-phosphorylating), EC 6.3.5.5
   H2O + 2 ATP + L-glutamine zwitterion + bicarbonate ⇌ 2 H(+) + carbamoyl phosphate(2-) + 2 ADP + L-glutamate + phosphate  (intracellular)
   Genes: URA2 [YJL130C] or CPA2 [YJR109C] or CPA1 [YOR303W] or MetaCyc_YOR303W_MONOMER or MetaCyc_YJR109C_MONOMER or MetaCyc_YJL130C_MONOMER

5. UTP:L-glutamine amido-ligase (ADP-forming), EC 6.3.4.2
   2 H(+) + CTP(3-) + ADP + L-glutamate + phosphate ⇌ UTP (3-) + H2O + ATP + L-glutamine zwitterion  (intracellular)
   Genes: URA7 [YBL039C] or URA8 [YJR103W] or MetaCyc_YJR103W_MONOMER or MetaCyc_YBL039C_MONOMER

6. UTP:RNA uridylyltransferase, EC 2.7.7.48, 2.7.7.52, 2.7.7.6
   diphosphate(3-) + A 3'-phosphopolynucleotide ⇌ UTP (3-) + A 3'-phosphopolynucleotide  (intracellular)
   Genes: RPB5 [YBR154C] or RPO21 [YDL140C] or RPC53 [YDL150W] or RPC11 [YDR045C] or RPA14 [YDR156W] or RPB7 [YDR404C] or RPB9 [YGL070C] or RPC10 [YHR143W_A] or RPB3 [YIL021W] or RPB4 [YJL140W] or RPA34 [YJL148W] or RPA12 [YJR063W] or RPC25 [YKL144C] or RPC37 [YKR025W] or RPC19 [YNL113W] or RPC31 [YNL151C] or RPA49 [YNL248C] or RPC34 [YNR003C] or RPB11 [YOL005C] or RPO31 [YOR116C] or RPB2 [YOR151C] or RET1 [YOR207C] or RPB10 [YOR210W] or RPB8 [YOR224C] or RPA43 [YOR340C] or RPA190 [YOR341W] or RPA135 [YPR010C] or RPC40 [YPR110C] or RPO26 [YPR187W] or RPC82 [YPR190C]

7. CTP:RNA cytidylyltransferase (DNA-directed), EC 2.7.7.48, 2.7.7.6
   A 3'-phosphopolynucleotide + CTP(3-) ⇌ diphosphate(3-) + A 3'-phosphopolynucleotide  (intracellular)
   Genes: RPB5 [YBR154C] or RPO21 [YDL140C] or RPC53 [YDL150W] or RPC11 [YDR045C] or RPA14 [YDR156W] or RPB7 [YDR404C] or RPB9 [YGL070C] or RPC10 [YHR143W_A] or RPB3 [YIL021W] or RPB4 [YJL140W] or RPA34 [YJL148W] or RPA12 [YJR063W] or RPC25 [YKL144C] or RPC37 [YKR025W] or RPC19 [YNL113W] or RPC31 [YNL151C] or RPA49 [YNL248C] or RPC34 [YNR003C] or RPB11 [YOL005C] or RPO31 [YOR116C] or RPB2 [YOR151C] or RET1 [YOR207C] or RPB10 [YOR210W] or RPB8 [YOR224C] or RPA43 [YOR340C] or RPA190 [YOR341W] or RPA135 [YPR010C] or RPC40 [YPR110C] or RPO26 [YPR187W] or RPC82 [YPR190C]

8. Orotidine-5'-phosphate:diphosphate phospho-alpha-D-ribosyl-transferase, EC 2.4.2.10
   orotate + 5-phosphoribosyl diphosphate ⇌ diphosphate(3-) + orotidine 5'-phosphate(3-)  (intracellular)
   Genes: URA5 [YML106W] or URA10 [YMR271C] or MetaCyc_YML106W_MONOMER or MetaCyc_YMR271C_MONOMER

9. orotidine-5'-phosphate carboxy-lyase (UMP-forming), EC 4.1.1.23
   H(+) + orotidine 5'-phosphate(3-) ⇌ CO(2) + UMP(2-)  (intracellular)
   Genes: URA3 [YEL021W] or MetaCyc_YEL021W_MONOMER

10. ATP:UMP phosphotransferase, EC 2.7.4.14, 2.7.4.22, 2.7.4.25, 2.7.4.4
   UDP + ADP ⇌ ATP + UMP(2-)  (intracellular)
   Genes: URA6 [YKL024C] or MetaCyc_YKL024C_MONOMER

11. UDP phosphohydrolase, EC 3.1.3.31, 3.6.1.15, 3.6.1.22, 3.6.1.42, 3.6.1.5, 3.6.1.6, 3.6.1.9, 3.6.4.9
   UDP + H2O ⇌ H(+) + UMP(2-) + phosphate  (intracellular)
   Genes: YND1 [YER005W]

12. UMP:diphosphate phospho-alpha-D-ribosyltransferase, EC 2.4.2.9
   uracil + 5-phosphoribosyl diphosphate ⇌ diphosphate(3-) + UMP(2-)  (intracellular)
   Genes: FUR1 [YHR128W] or MetaCyc_YHR128W_MONOMER

13. Deoxycytidine triphosphate:DNA deoxynucleotidyltransferase (DNA-directed), EC 2.7.7.7
   diphosphate(3-) + DNA ⇌ dCTP(3-) + DNA  (intracellular)
   Genes: POL12 [YBL035C] or DPB3 [YBR278W] or POL3 [YDL102W] or DPB4 [YDR121W] or PRI1 [YIR008C] or POL31 [YJR006W] or POL32 [YJR043C] or PRI2 [YKL045W] or POL1 [YNL102W] or POL2 [YNL262W] or DPB2 [YPR175W] or REV7 [YIL139C] or MIP1 [YOR330C] or REV3 [YPL167C]

14. dCTP:uridine 5'-phosphotransferase, EC 2.7.1.48
   2 H(+) + dCDP + UMP(2-) ⇌ uridine + dCTP(3-)  (intracellular)
   Genes: URK1 [YNR012W]

15. dCTP:cytidine 5'-phosphotransferase, EC 2.7.1.48
   2 H(+) + CMP + dCDP ⇌ cytidine + dCTP(3-)  (intracellular)
   Genes: URK1 [YNR012W]

16. ATP:cytidine 5'-phosphotransferase, EC 2.7.1.-, 2.7.1.48, 2.7.1.76
   H(+) + CMP + ADP ⇌ ATP + cytidine  (intracellular)
   Genes: URK1 [YNR012W]

17. UTP:cytidine 5'-phosphotransferase, EC 2.7.1.48
   2 H(+) + UDP + CMP ⇌ UTP (3-) + cytidine  (intracellular)
   Genes: URK1 [YNR012W]

18. GTP:cytidine 5'-phosphotransferase, EC 2.7.1.-, 2.7.1.48
   H(+) + cytidine + GTP ⇌ H(+) + GDP(2-) + CMP  (intracellular)
   Genes: URK1 [YNR012W]

19. GTP:uridine 5'-phosphotransferase, EC 2.7.1.48
   H(+) + uridine + GTP ⇌ H(+) + GDP(2-) + UMP(2-)  (intracellular)
   Genes: URK1 [YNR012W] or MetaCyc_G3O_29637_MONOMER

20. ATP:uridine 5'-phosphotransferase, EC 2.7.1.48
   H(+) + ADP + UMP(2-) ⇌ uridine + ATP  (intracellular)
   Genes: URK1 [YNR012W] or MetaCyc_G3O_29637_MONOMER or MetaCyc_YNR012W_MONOMER

21. UTP:uridine 5'-phosphotransferase, EC 2.7.1.48
   2 H(+) + UDP + UMP(2-) ⇌ UTP (3-) + uridine  (intracellular)
   Genes: URK1 [YNR012W]

22. ITP:uridine 5'-phosphotransferase, EC 2.7.1.48
   2 H(+) + UMP(2-) + IDP ⇌ uridine + ITP(3-)  (intracellular)
   Genes: URK1 [YNR012W]

23. ITP:cytidine 5'-phosphotransferase, EC 2.7.1.48
   2 H(+) + CMP + IDP ⇌ cytidine + ITP(3-)  (intracellular)
   Genes: URK1 [YNR012W]

24. dATP:cytidine 5'-phosphotransferase, EC 2.7.1.48
   H(+) + CMP + dADP ⇌ dATP + cytidine  (intracellular)
   Genes: URK1 [YNR012W]

25. dGTP:cytidine 5'-phosphotransferase, EC 2.7.1.48
   2 H(+) + CMP + dGDP ⇌ cytidine + dGTP(3-)  (intracellular)
   Genes: URK1 [YNR012W]

26. dTTP:cytidine 5'-phosphotransferase, EC 2.7.1.48
   2 H(+) + dTDP + CMP ⇌ cytidine + dTTP(3-)  (intracellular)
   Genes: URK1 [YNR012W]

27. dUTP:cytidine 5'-phosphotransferase, EC 2.7.1.48
   2 H(+) + CMP + dUDP ⇌ cytidine + dUTP(3-)  (intracellular)
   Genes: URK1 [YNR012W]

28. Cytidine aminohydrolase, EC 3.5.4.5
   H(+) + H2O + cytidine ⇌ NH4(+) + uridine  (intracellular)
   Genes: CDD1 [YLR245C] or MetaCyc_YLR245C_MONOMER

29. UTP:ammonia ligase (ADP-forming), EC 6.3.4.2
   2 H(+) + CTP(3-) + ADP + phosphate ⇌ UTP (3-) + NH4(+) + ATP  (intracellular)
   Genes: URA7 [YBL039C] or URA8 [YJR103W]

30. Cytosine aminohydrolase, EC 3.5.4.1
   H(+) + H2O + cytosine ⇌ NH4(+) + uracil  (intracellular)
   Genes: FCY1 [YPR062W] or MetaCyc_YPR062W_MONOMER

31. dCMP aminohydrolase, EC 3.5.4.12, 3.5.4.14
   H(+) + H2O + dCMP(2-) ⇌ NH4(+) + dUMP  (intracellular)
   Genes: DCD1 [YHR144C] or MetaCyc_YHR144C_MONOMER

32. dUTP nucleotidohydrolase, EC 3.6.1.19, 3.6.1.23
   H2O + dUTP(3-) ⇌ H(+) + diphosphate(3-) + dUMP  (intracellular)
   Genes: DUT1 [YBR252W] or MetaCyc_YBR252W_MONOMER

33. ATP:dUMP phosphotransferase, EC 2.7.4.14, 2.7.4.22, 2.7.4.25, 2.7.4.4, 2.7.4.9, 2.7.4.-
   dUDP + ADP ⇌ dUMP + ATP  (intracellular)
   Genes: CDC8 [YJR057W]

34. 5,10-Methylenetetrahydrofolate:dUMP C-methyltransferase, EC 2.1.1.45
   (6R)-5,10-methylenetetrahydrofolate + dUMP ⇌ dTMP + dihydrofolate(2-)  (intracellular)
   Genes: CDC21 [YOR074C] or MetaCyc_YOR074C_MONOMER

35. ATP:dTMP phosphotransferase, EC 2.7.4.12, 2.7.4.9
   dTDP + ADP ⇌ dTMP + ATP  (intracellular)
   Genes: CDC8 [YJR057W] or MetaCyc_YJR057W_MONOMER

36. dTDP phosphohydrolase, EC 3.1.3.2, 3.6.1.15, 3.6.1.5
   dTDP + H2O ⇌ H(+) + dTMP + phosphate  (intracellular)
   Genes: YND1 [YER005W]

37. ATP:thymidine 5'-phosphotransferase, EC 2.7.1.21
   H(+) + dTMP + ADP ⇌ ATP + thymidine  (intracellular)

38. thymidine:phosphate deoxy-alpha-D-ribosyltransferase, EC 2.4.2.2, 2.4.2.4
   thymidine + phosphate ⇌ thymine + 2-deoxy-alpha-D-ribose 1-phosphate(2-)  (intracellular)

39. deoxyuridine:orthophosphate 2-deoxy-D-ribosyltransferase, EC 2.4.2.1, 2.4.2.2, 2.4.2.23, 2.4.2.4
   2'-deoxyuridine + phosphate ⇌ uracil + 2-deoxy-alpha-D-ribose 1-phosphate(2-)  (intracellular)
   Genes: PNP1 [YLR209C]

40. Uridine ribohydrolase, EC 3.2.2.3
   H2O + uridine ⇌ uracil + beta-D-ribose  (intracellular)
   Genes: URH1 [YDR400W]

41. uracil hydro-lyase (adding D-ribose 5-phosphate;pseudouridine-5'-phosphate-forming), EC 3.2.-.-, 4.2.1.70
   H2O + pseudouridine 5'-phosphate(2-) ⇌ uracil + D-ribose 5-phosphate  (intracellular)
   Genes: MetaCyc_G3O_30453_MONOMER or MetaCyc_YGL063W_MONOMER or MetaCyc_YLR175W_MONOMER or MetaCyc_YNL292W_MONOMER or MetaCyc_YPL212C_MONOMER

42. Uridine:phosphate alpha-D-ribosyltransferase, EC 2.4.2.2, 2.4.2.3
   uridine + phosphate ⇌ uracil + alpha-D-ribose 1-phosphate(2-)  (intracellular)

43. 5-Methylcytosine aminohydrolase, EC 3.5.4.1
   H(+) + H2O + 5-methylcytosine ⇌ NH4(+) + thymine  (intracellular)
   Genes: FCY1 [YPR062W]

44. Deoxycytidine aminohydrolase, EC 3.5.4.14, 3.5.4.5
   H(+) + H2O + 2'-deoxycytidine ⇌ NH4(+) + 2'-deoxyuridine  (intracellular)
   Genes: CDD1 [YLR245C]

45. ATP:deoxyuridine 5'-phosphotransferase, EC 2.7.1.21, 2.7.1.76
   H(+) + dUMP + ADP ⇌ ATP + 2'-deoxyuridine  (intracellular)

46. dCTP aminohydrolase, EC 3.5.4.13, 3.5.4.14
   H(+) + H2O + dCTP(3-) ⇌ NH4(+) + dUTP(3-)  (intracellular)

47. dUTP:uridine 5'-phosphotransferase, EC 2.7.1.48
   2 H(+) + dUDP + UMP(2-) ⇌ uridine + dUTP(3-)  (intracellular)
   Genes: URK1 [YNR012W]

48. ATP:dUDP phosphotransferase, EC 2.7.4.6
   H(+) + ATP + dUDP ⇌ dUTP(3-) + ADP  (intracellular)
   Genes: YNK1 [YKL067W] or MetaCyc_YKL067W_MONOMER

49. dATP:uridine 5'-phosphotransferase, EC 2.7.1.48
   H(+) + dADP + UMP(2-) ⇌ dATP + uridine  (intracellular)
   Genes: URK1 [YNR012W]

50. dGTP:uridine 5'-phosphotransferase, EC 2.7.1.48
   2 H(+) + dGDP + UMP(2-) ⇌ uridine + dGTP(3-)  (intracellular)
   Genes: URK1 [YNR012W]

51. dTTP:uridine 5'-phosphotransferase, EC 2.7.1.48
   2 H(+) + dTDP + UMP(2-) ⇌ uridine + dTTP(3-)  (intracellular)
   Genes: URK1 [YNR012W]

52. deoxythymidine triphosphate:DNA deoxynucleotidyltransferase (DNA-directed), EC 2.7.7.7
   diphosphate(3-) + DNA ⇌ dTTP(3-) + DNA  (intracellular)
   Genes: POL12 [YBL035C] or DPB3 [YBR278W] or POL3 [YDL102W] or DPB4 [YDR121W] or PRI1 [YIR008C] or POL31 [YJR006W] or POL32 [YJR043C] or PRI2 [YKL045W] or POL1 [YNL102W] or POL2 [YNL262W] or DPB2 [YPR175W] or REV7 [YIL139C] or MIP1 [YOR330C] or REV3 [YPL167C]

53. ATP:dTDP phosphotransferase, EC 2.7.4.6
   H(+) + dTDP + ATP ⇌ dTTP(3-) + ADP  (intracellular)
   Genes: YNK1 [YKL067W] or MetaCyc_YKL067W_MONOMER

54. dTTP nucleotidohydrolase, EC 3.6.1.15, 3.6.1.39, 3.6.1.5
   H2O + dTTP(3-) ⇌ H(+) + dTDP + phosphate  (intracellular)
   Genes: YND1 [YER005W]

55. ATP:UDP phosphotransferase, EC 2.7.4.6
   H(+) + UDP + ATP ⇌ UTP (3-) + ADP  (intracellular)
   Genes: YNK1 [YKL067W] or MetaCyc_YKL067W_MONOMER

56. UTP phosphohydrolase, EC 3.1.3.31, 3.1.3.8, 3.6.1.15, 3.6.1.28, 3.6.1.3, 3.6.1.39, 3.6.1.5, 3.6.1.6, 3.6.1.9, 3.6.3.44, 3.6.4.1, 3.6.4.12, 3.6.4.13, 3.6.4.2, 3.6.4.8, 3.6.4.9
   H(+) + H(+) + UDP + phosphate ⇌ UTP (3-) + H2O  (intracellular)
   Genes: YND1 [YER005W]

57. ATP:dCDP phosphotransferase, EC 2.7.4.6
   H(+) + ATP + dCDP ⇌ dCTP(3-) + ADP  (intracellular)
   Genes: YNK1 [YKL067W] or MetaCyc_YKL067W_MONOMER

58. (S)-dihydroorotate:quinone oxidoreductase, EC 1.3.5.2
   orotate + a quinol ⇌ a quinone + (S)-dihydroorotate  (intracellular)
   Genes: URA1 [YKL216W]

59. (S)-dihydroorotate:NAD+ oxidoreductase, EC 1.3.1.14, 1.3.3.2, 1.3.99.11
   H(+) + NADH(2-) + orotate ⇌ (S)-dihydroorotate + NAD(+)  (intracellular)
   Genes: URA1 [YKL216W]

60. 3-hydroxypropionate:NADP+ oxidoreductase, EC 1.1.1.-, 1.1.1.298
   H(+) + 3-oxopropanoate + NADPH ⇌ NADP(+) + 3-hydroxypropanoate  (intracellular)
   Genes: ORA1 [YMR226C]

61. NADPH:oxidized-thioredoxin oxidoreductase, EC 1.6.4.5, 1.8.1.9
   H(+) + thioredoxin disulfide + NADPH ⇌ thioredoxin + NADP(+)  (intracellular)
   Genes: TRR1 [YDR353W] or TRR2 [YHR106W] or MetaCyc_YHR106W_MONOMER or MetaCyc_YDR353W_MONOMER

62. 2'-Deoxyuridine 5'-diphosphate:oxidized-thioredoxin 2'-oxidoreductase, EC 1.17.4.1
   thioredoxin + UDP ⇌ thioredoxin disulfide + H2O + dUDP  (intracellular)
   Genes: RNR1 [YER070W] or RNR4 [YGR180C] or RNR3 [YIL066C] or RNR2 [YJL026W] or MetaCyc_YJL026W_MONOMER or MetaCyc_YGR180C_MONOMER or MetaCyc_YER070W_MONOMER

63. 2'-Deoxycytidine diphosphate:oxidized-thioredoxin 2'-oxidoreductase, EC 1.17.4.1
   thioredoxin + CDP ⇌ thioredoxin disulfide + H2O + dCDP  (intracellular)
   Genes: RNR1 [YER070W] or RNR4 [YGR180C] or RNR3 [YIL066C] or RNR2 [YJL026W] or MetaCyc_YJL026W_MONOMER or MetaCyc_YGR180C_MONOMER or MetaCyc_YER070W_MONOMER

64. ATP:dCMP phosphotransferase, EC 2.7.4.14, 2.7.4.25, 2.7.4.-
   dCDP + ADP ⇌ dCMP(2-) + ATP  (intracellular)
   Genes: URA6 [YKL024C]

65. dCDP nucleotidohydrolase, EC 3.6.1.12, 3.6.1.15, 3.6.1.19, 3.6.1.6, 3.6.1.9
   H2O + dCDP ⇌ H(+) + dCMP(2-) + phosphate  (intracellular)
   Genes: URA6 [YKL024C]

66. CTP phosphohydrolase, EC 3.1.3.2, 3.1.3.8, 3.1.4.16, 3.1.4.37, 3.6.1.15, 3.6.1.28, 3.6.1.3, 3.6.1.5, 3.6.1.6, 3.6.1.9, 3.6.3.44, 3.6.4.1, 3.6.4.12, 3.6.4.13, 3.6.4.2, 3.6.4.8, 3.6.4.9
   H2O + CTP(3-) ⇌ H(+) + CDP + phosphate  (intracellular)
   Genes: YND1 [YER005W]

67. ATP:CDP phosphotransferase, EC 2.7.4.3, 2.7.4.6
   H(+) + CDP + ATP ⇌ CTP(3-) + ADP  (intracellular)
   Genes: YNK1 [YKL067W] or MetaCyc_YKL067W_MONOMER

68. CDP phosphohydrolase, EC 3.1.3.2, 3.1.3.31, 3.1.4.16, 3.1.4.37, 3.6.1.15, 3.6.1.5, 3.6.1.6, 3.6.1.9, 3.6.4.9
   H2O + CDP ⇌ H(+) + CMP + phosphate  (intracellular)
   Genes: YND1 [YER005W]

69. ATP:CMP phosphotransferase, EC 2.7.4.14, 2.7.4.25, 2.7.4.3
   CDP + ADP ⇌ ATP + CMP  (intracellular)
   Genes: URA6 [YKL024C]

Genes: RNR1, RNR4, RNR3, RNR2, MetaCyc_YJL026W_MONOMER, MetaCyc_YGR180C_MONOMER, MetaCyc_YER070W_MONOMER, URA2, CPA2, CPA1, MetaCyc_YOR303W_MONOMER, MetaCyc_YJR109C_MONOMER, MetaCyc_YJL130C_MONOMER, URA4, MetaCyc_YLR420W_MONOMER, URA1, MetaCyc_YKL216W_MONOMER, URA5, URA10, MetaCyc_YML106W_MONOMER, MetaCyc_YMR271C_MONOMER, RPB5, RPO21, RPC53, RPC11, RPA14, RPB7, RPB9, RPC10, RPB3, RPB4, RPA34, RPA12, RPC25, RPC37, RPC19, RPC31, RPA49, RPC34, RPB11, RPO31, RPB2, RET1, RPB10, RPB8, RPA43, RPA190, RPA135, RPC40, RPO26, RPC82, YNK1, MetaCyc_YKL067W_MONOMER, URA6, MetaCyc_YKL024C_MONOMER, URA7, URA8, MetaCyc_YJR103W_MONOMER, MetaCyc_YBL039C_MONOMER, YND1, FUR1, MetaCyc_YHR128W_MONOMER, URK1, MetaCyc_G3O_29637_MONOMER, MetaCyc_YNR012W_MONOMER, URH1, CDD1, MetaCyc_YLR245C_MONOMER, FCY1, MetaCyc_YPR062W_MONOMER, TRR1, TRR2, MetaCyc_YHR106W_MONOMER, MetaCyc_YDR353W_MONOMER, POL12, DPB3, POL3, DPB4, PRI1, POL31, POL32, PRI2, POL1, POL2, DPB2, REV7, MIP1, REV3, DCD1, MetaCyc_YHR144C_MONOMER, DUT1, MetaCyc_YBR252W_MONOMER, CDC8, PNP1, CDC21, MetaCyc_YOR074C_MONOMER, MetaCyc_YJR057W_MONOMER, URA3, MetaCyc_YEL021W_MONOMER, ORA1, MetaCyc_G3O_30453_MONOMER, MetaCyc_YGL063W_MONOMER, MetaCyc_YLR175W_MONOMER, MetaCyc_YNL292W_MONOMER, MetaCyc_YPL212C_MONOMER

Subsystem: Pyrimidine metabolism